acIB2_SEED_model (celawson87/reverseEcology): Fatty acid biosynthesis
Organism: an organism or community that the file does not name
25 reactions and 13 genes.
The model file names no subsystems; reactions are grouped by the subsystem or pathway that their identifiers have in BiGG, VMH, KEGG or MetaCyc, so a group may be only a fragment of its pathway.

1. Hexadecanoyl-[acyl-carrier protein]:malonyl-CoA (rxn05328_c0), EC 1.3.1.9
   H+ + NADH + (2E)-Hexadecenoyl-[acp] => hexadecanoyl-acp + NAD  (cytosol_0)
   Genes: acIB2-FNE-F8_CDS_3679

2. hexadecanoyl-ACP:[acyl-carrier-protein] transferase (rxn05458_c0), EC 2.3.1.2
   hexadecanoyl-acp + CoA <=> Palmitoyl-CoA + ACP  (cytosol_0)
   Genes: acIB2-FNE-F8_CDS_3842 or acIB2-FNE-F8_CDS_1784

3. malonyl-ACP:[acyl-carrier-protein] transferase (rxn05465_c0), EC 2.3.1.39
   ACP + Malonyl-CoA <=> Malonyl-acyl-carrierprotein- + CoA  (cytosol_0)
   Genes: acIB2-FNE-F8_CDS_3842 or acIB2-FNE-F8_CDS_1784

4. butyryl-[acyl-carrier protein]:malonyl-[acyl-carrier-protein] (rxn05346_c0), EC 2.3.1.86
   Butyryl-ACP + H+ + Malonyl-acyl-carrierprotein- => ACP + CO2 + 3-Oxohexanoyl-[acp]  (cytosol_0)
   Genes: acIB2-FNE-F8_CDS_3844 and unknown gene

5. (3R)-3-Hydroxyhexanoyl-[acyl-carrier-protein]:NADP+ oxidoreductase (rxn05337_c0), EC 2.3.1.86
   NADP + D-3-Hydroxyhexanoyl-[acp] <=> H+ + 3-Oxohexanoyl-[acp] + NADPH  (cytosol_0)
   Genes: acIB2-FNE-F8_CDS_2575 or acIB2-FNE-F8_CDS_3678 or acIB2-FNE-F8_CDS_2414 or acIB2-FNE-F8_CDS_3742 or acIB2-FNE-F8_CDS_3094 or acIB2-FNE-F8_CDS_2513

6. acetyl-CoA:[acyl-carrier-protein] S-acetyltransferase (rxn05349_c0), EC 2.3.1.86
   ACP + Acetyl-CoA <=> CoA + Acetyl-ACP  (cytosol_0)
   Genes: acIB2-FNE-F8_CDS_3844 and unknown gene

7. Acyl-[acyl-carrier-protein]:malonyl-[acyl-carrier-protein] (rxn05347_c0), EC 2.3.1.86
   H+ + Malonyl-acyl-carrierprotein- + Acetyl-ACP => ACP + CO2 + Acetoacetyl-ACP  (cytosol_0)
   Genes: acIB2-FNE-F8_CDS_3844 and unknown gene

8. (3R)-3-Hydroxybutanoyl-[acyl-carrier protein]:NADP+ oxidoreductase (rxn05339_c0), EC 2.3.1.86
   NADP + (R)-3-Hydroxybutanoyl-[acyl-carrier protein] <=> H+ + Acetoacetyl-ACP + NADPH  (cytosol_0)
   Genes: acIB2-FNE-F8_CDS_2575 or acIB2-FNE-F8_CDS_3678 or acIB2-FNE-F8_CDS_2414 or acIB2-FNE-F8_CDS_3742 or acIB2-FNE-F8_CDS_3094 or acIB2-FNE-F8_CDS_2513

9. hexanoyl-[acyl-carrier protein]:malonyl-[acyl-carrier-protein] (rxn05350_c0), EC 2.3.1.86
   H+ + Hexanoyl-ACP + Malonyl-acyl-carrierprotein- => ACP + CO2 + 3-oxooctanoyl-acp  (cytosol_0)
   Genes: acIB2-FNE-F8_CDS_3844 and unknown gene

10. (3R)-3-Hydroxyoctanoyl-[acyl-carrier-protein]:NADP+ oxidoreductase (rxn05341_c0), EC 2.3.1.86
   (R)-3-Hydroxyoctanoyl-[acyl-carrier protein] + NADP <=> H+ + 3-oxooctanoyl-acp + NADPH  (cytosol_0)
   Genes: acIB2-FNE-F8_CDS_2575 or acIB2-FNE-F8_CDS_3678 or acIB2-FNE-F8_CDS_2414 or acIB2-FNE-F8_CDS_3742 or acIB2-FNE-F8_CDS_3094 or acIB2-FNE-F8_CDS_2513

11. dodecanoyl-[acyl-carrier-protein]:malonyl-[acyl-carrier-protein] (rxn05345_c0), EC 2.3.1.86
   H+ + Malonyl-acyl-carrierprotein- + Dodecanoyl-ACP => ACP + CO2 + 3-oxotetradecanoyl-acp  (cytosol_0)
   Genes: acIB2-FNE-F8_CDS_3844 and unknown gene

12. (3R)-3-Hydroxytetradecanoyl-[acyl-carrier-protein]:NADP+ (rxn05342_c0), EC 2.3.1.86
   HMA + NADP <=> H+ + 3-oxotetradecanoyl-acp + NADPH  (cytosol_0)
   Genes: acIB2-FNE-F8_CDS_2575 or acIB2-FNE-F8_CDS_3678 or acIB2-FNE-F8_CDS_2414 or acIB2-FNE-F8_CDS_3742 or acIB2-FNE-F8_CDS_3094 or acIB2-FNE-F8_CDS_2513

13. Decanoyl-[acyl-carrier protein]:malonyl-[acyl-carrier-protein] (rxn05348_c0), EC 2.3.1.86
   Decanoyl-ACP + H+ + Malonyl-acyl-carrierprotein- => 3-oxododecanoyl-acp + ACP + CO2  (cytosol_0)
   Genes: acIB2-FNE-F8_CDS_3844 and unknown gene

14. (3R)-3-Hydroxydodecanoyl-[acyl-carrier-protein]:NADP+ oxidoreductase (rxn05340_c0), EC 2.3.1.86
   NADP + D-3-Hydroxydodecanoyl-[acp] <=> 3-oxododecanoyl-acp + H+ + NADPH  (cytosol_0)
   Genes: acIB2-FNE-F8_CDS_2575 or acIB2-FNE-F8_CDS_3678 or acIB2-FNE-F8_CDS_2414 or acIB2-FNE-F8_CDS_3742 or acIB2-FNE-F8_CDS_3094 or acIB2-FNE-F8_CDS_2513

15. Tetradecanoyl-[acyl-carrier protein]:malonyl-[acyl-carrier-protein] (rxn05344_c0), EC 2.3.1.86
   H+ + Malonyl-acyl-carrierprotein- + Myristoyl-ACP => ACP + 3-oxohexadecanoyl-acp + CO2  (cytosol_0)
   Genes: acIB2-FNE-F8_CDS_3844 and unknown gene

16. (3R)-3-Hydroxypalmitoyl-[acyl-carrier-protein]:NADP+ oxidoreductase (rxn05336_c0), EC 2.3.1.86
   R-3-hydroxypalmitoyl-acyl-carrierprotein- + NADP <=> 3-oxohexadecanoyl-acp + H+ + NADPH  (cytosol_0)
   Genes: acIB2-FNE-F8_CDS_2575 or acIB2-FNE-F8_CDS_3678 or acIB2-FNE-F8_CDS_2414 or acIB2-FNE-F8_CDS_3742 or acIB2-FNE-F8_CDS_3094 or acIB2-FNE-F8_CDS_2513

17. Octanoyl-[acyl-carrier protein]:malonyl-[acyl-carrier-protein] (rxn05343_c0), EC 2.3.1.86
   H+ + Malonyl-acyl-carrierprotein- + Octanoyl-ACP => ACP + CO2 + 3-oxodecanoyl-acp  (cytosol_0)
   Genes: acIB2-FNE-F8_CDS_3844 and unknown gene

18. (3R)-3-Hydroxydecanoyl-[acyl-carrier-protein]:NADP+ oxidoreductase (rxn05338_c0), EC 2.3.1.86
   (R)-3-Hydroxydecanoyl-[acyl-carrier protein] + NADP <=> H+ + 3-oxodecanoyl-acp + NADPH  (cytosol_0)
   Genes: acIB2-FNE-F8_CDS_2575 or acIB2-FNE-F8_CDS_3678 or acIB2-FNE-F8_CDS_2414 or acIB2-FNE-F8_CDS_3742 or acIB2-FNE-F8_CDS_3094 or acIB2-FNE-F8_CDS_2513

19. Dodecanoyl-[acyl-carrier protein]:malonyl-CoA (rxn05324_c0), EC 1.3.1.9
   H+ + (2E)-Dodecenoyl-[acp] + NADH => Dodecanoyl-ACP + NAD  (cytosol_0)
   Genes: acIB2-FNE-F8_CDS_3679

20. Butyryl-[acyl-carrier protein]:malonyl-CoA (rxn05322_c0), EC 1.3.1.9
   H+ + NADH + But-2-enoyl-[acyl-carrier protein] => Butyryl-ACP + NAD  (cytosol_0)
   Genes: acIB2-FNE-F8_CDS_3679

21. Octanoyl-[acyl-carrier protein]:malonyl-CoA (rxn05325_c0), EC 1.3.1.9
   (2E)-Octenoyl-[acp] + H+ + NADH => Octanoyl-ACP + NAD  (cytosol_0)
   Genes: acIB2-FNE-F8_CDS_3679

22. Tetradecanoyl-[acyl-carrier protein]:malonyl-CoA (rxn05323_c0), EC 1.3.1.9
   H+ + (2E)-Tetradecenoyl-[acp] + NADH => NAD + Myristoyl-ACP  (cytosol_0)
   Genes: acIB2-FNE-F8_CDS_3679

23. Hexanoyl-[acyl-carrier protein]:malonyl-CoA (rxn05326_c0), EC 1.3.1.9
   H+ + NADH + (2E)-Hexenoyl-[acp] => Hexanoyl-ACP + NAD  (cytosol_0)
   Genes: acIB2-FNE-F8_CDS_3679

24. Palmitate:CoA ligase (AMP-forming) (rxn00947_c0), EC 6.2.1.3
   H+ + ATP + Palmitate + CoA => Palmitoyl-CoA + AMP + PPi  (cytosol_0)
   Genes: acIB2-FNE-F8_CDS_3478 or acIB2-FNE-F8_CDS_2379 or acIB2-FNE-F8_CDS_2259

25. Decanoyl-[acyl-carrier protein]:malonyl-CoA (rxn05327_c0), EC 1.3.1.9
   (2E)-Decenoyl-[acp] + H+ + NADH => Decanoyl-ACP + NAD  (cytosol_0)
   Genes: acIB2-FNE-F8_CDS_3679